Organism: Bos taurus
Category: Metabolic

Summary
A triglyceride (TG, triacylglycerol, TAG, or triacylglyceride) is an ester derived from glycerol and three fatty acids. Triglycerides are the main constituents of body fat in humans and other animals, as well as vegetable fat. They are also present in the blood to enable the bidirectional transference of adipose fat and blood glucose from the liver, and are a major component of human skin oils (Wikipedia). De novo biosynthesis of triglycerides is also known as the phosphatidic acid pathway, and it is mainly associated with the liver and adipose tissue. All membrane-localized enzymes are coloured dark green in the image. First, dihydroxyacetone phosphate (or glycerone phosphate) from glycolysis is used by the cytosolic enzyme glycerol-3-phosphate dehydrogenase [NAD(+)] to synthesize sn-glycerol 3-phosphate. Second, the mitochondrial outer membrane enzyme glycerol-3-phosphate acyltransferase esterifies an acyl-group to the sn-1 position of sn-glycerol 3-phosphate to form 1-acyl-sn-glycerol 3-phosphate (lysophosphatidic acid or LPA). The next three steps are localized to the endoplasmic reticulum membrane. The enzyme 1-acyl-sn-glycerol-3-phosphate acyltransferase converts LPA into phosphatidic acid (1,2-diacyl-sn-glycerol 3-phosphate) by esterifying an acyl-group to the sn-2 position of the glycerol backbone. Next, magnesium-dependent phosphatidate phosphatase catalyzes the conversion of phosphatidic acid into diacylglycerol. Last, the enzyme diacylglycerol O-acyltransferase synthesizes triacylglycerol from diacylglycerol and a fatty acyl-CoA.

Steps
1. NADH + Dihydroxyacetone phosphate + Hydrogen Ion => NAD + Glycerol 3-phosphate; catalysed by Glycerol-3-phosphate dehydrogenase [NAD(+)], cytoplasmic (GPD1)
2. Eicosadienoyl-CoA + Glycerol 3-phosphate => Coenzyme A + LPA(20:2(11Z,14Z)/0:0); catalysed by Dihydroxyacetone phosphate acyltransferase (GNPAT)
3. Transport: LPA(20:2(11Z,14Z)/0:0) [Mitochondrial Outer Membrane] => LPA(20:2(11Z,14Z)/0:0) [Endoplasmic Reticulum Membrane]
4. Meadoyl-CoA + LPA(20:2(11Z,14Z)/0:0) => Coenzyme A + PA(20:2(11Z,14Z)/20:3(5Z,8Z,11Z)); catalysed by 1-acyl-sn-glycerol-3-phosphate acyltransferase alpha (AGPAT1)
5. Water + PA(20:2(11Z,14Z)/20:3(5Z,8Z,11Z)) => DG(20:2(11Z,14Z)/20:3(5Z,8Z,11Z)/0:0) + Phosphate; catalysed by Lipin 1 (LPIN1)
6. Arachidonyl-CoA + DG(20:2(11Z,14Z)/20:3(5Z,8Z,11Z)/0:0) => Coenzyme A + TG(20:2(11Z,14Z)/20:3(5Z,8Z,11Z)/20:4(5Z,8Z,11Z,14Z)); catalysed by Diacylglycerol O-acyltransferase 1 (DGAT1)

Linked pathways
Glycolysis via Dihydroxyacetone phosphate

Proteins
Glycerol-3-phosphate dehydrogenase [NAD(+)], cytoplasmic (GPD1, Q5EA88); Dihydroxyacetone phosphate acyltransferase (GNPAT, A4IF87); Lipin 1 (LPIN1, E1BPE8); Diacylglycerol O-acyltransferase 1 (DGAT1, Q8MK44); 1-acyl-sn-glycerol-3-phosphate acyltransferase alpha (AGPAT1, Q95JH2)

Metabolites
Arachidonyl-CoA; Coenzyme A; DG(20:2(11Z,14Z)/20:3(5Z,8Z,11Z)/0:0); Dihydroxyacetone phosphate; Eicosadienoyl-CoA; Glycerol 3-phosphate; Hydrogen Ion; LPA(20:2(11Z,14Z)/0:0); Meadoyl-CoA; NAD; NADH; PA(20:2(11Z,14Z)/20:3(5Z,8Z,11Z)); Phosphate; TG(20:2(11Z,14Z)/20:3(5Z,8Z,11Z)/20:4(5Z,8Z,11Z,14Z)); Water

Pathway: De Novo Triacylglycerol Biosynthesis TG(20:2(11Z,14Z)/20:3(5Z,8Z,11Z)/20:4(5Z,8Z,11Z,14Z)) (SMP0076488, PW077504)